1123523.3 (emmamglass/PATHGENN): Folate biosynthesis
Organism: Staphylococcus aureus subsp. aureus 11819-97
17 reactions and 15 genes.
The model file names no subsystems; reactions are grouped by the subsystem or pathway that their identifiers have in BiGG, VMH, KEGG or MetaCyc, so a group may be only a fragment of its pathway.
The model names genes by KEGG entries, such as sau:SA0667. These are probably homologs, not this organism's own genes.

1. 7-carboxy-7-carbaguanine:ammonia ligase (ADP-forming), EC 6.3.4.20
   2-amino-4-oxo-4,7-dihydro-3H-pyrrolo[2,3-d]pyrimidine-5-carboxylate + ATP + NH3 -> 7-Cyano-7-deazaguanine + H2O + ADP + Phosphate + H+  (cytosol)
   Genes: sau:SA0667

2. Aminodeoxychorismate Synthase, EC 2.6.1.85
   L-Glutamine + Chorismate <-> ADC + L-Glutamate  (cytosol)
   Genes: sam:MW0676 or sam:MW0675

3. 7,8-dihydrofolate synthetase, EC 6.3.2.12, 6.3.2.17
   Dihydropteroate + ATP + L-Glutamate -> Dihydrofolate + ADP + Phosphate + H+  (cytosol)
   Genes: sau:SA1487

4. Aminodeoxychorismate Lyase, EC 4.1.3.38
   ADC -> ABEE + Pyruvate + H+  (cytosol)
   Genes: suz:MS7_0766

5. (2-amino-4-hydroxy-7,8-dihydropteridin-6-yl)methyl-diphosphate:4-aminobenzoate 2-amino-4-hydroxydihydropteridine-6-methenyltransferase, EC 2.5.1.15
   ABEE + 2-Amino-4-hydroxy-6-hydroxymethyl-7-8-dihydropteridinediphosphate -> PPi + Dihydropteroate  (cytosol)
   Genes: suz:MS7_0491

6. 2-Amino-4-hydroxy-6-hydroxymethyl-7,8-dihydropteridine:4-, EC 2.5.1.15
   ABEE + 6-hydroxymethyl dihydropterin <-> H2O + Dihydropteroate  (cytosol)
   Genes: suz:MS7_0491

7. Gtp 8,9-Hydrolase, EC 3.5.4.16
   H2O + GTP -> Formamidopyrimidine nucleoside triphosphate + H+  (cytosol)
   Genes: suz:MS7_0556 or gsa:FOC50_08435

8. Formamidopyrimidine Nucleoside Triphosphate Amidohydrolase, EC 3.5.4.16
   H2O + Formamidopyrimidine nucleoside triphosphate <-> 2,5-Diaminopyrimidine nucleoside triphosphate + Formate + H+  (cytosol)
   Genes: suz:MS7_0556 or gsa:FOC50_08435

9. 2,5-Diaminopyrimidine Nucleoside Triphosphate Mutase, EC 3.5.4.16
   2,5-Diaminopyrimidine nucleoside triphosphate <-> 2,5-Diamino-6-(5'-triphosphoryl-3',4'-trihydroxy-2'-oxopentyl)- amino-4-oxopyrimidine  (cytosol)
   Genes: suz:MS7_0556 or gsa:FOC50_08435

10. 2-Amino-4-Hydroxy-6-(Erythro-1,2,3-Trihydroxypropyl) Dihydropteridine Triphosphate Hydrolase, EC 3.5.4.16
   2,5-Diamino-6-(5'-triphosphoryl-3',4'-trihydroxy-2'-oxopentyl)- amino-4-oxopyrimidine -> H2O + 7,8-Dihydroneopterin 3'-triphosphate  (cytosol)
   Genes: suz:MS7_0556 or gsa:FOC50_08435

11. Dihydroneopterin triphosphate pyrophosphatase, EC 3.6.1.-, 3.6.1.67
   7,8-Dihydroneopterin 3'-triphosphate + H2O -> Dihydroneopterin phosphate + PPi + H+  (cytosol)
   Genes: hpaz:K756_02040

12. 2-Amino-4-Hydroxy-6-(Erythro-1,2,3-Trihydroxypropyl) Dihydropteridine Triphosphate Lyase, EC 4.2.3.12
   7,8-Dihydroneopterin 3'-triphosphate <-> Triphosphate + 6-Pyruvoyltetrahydropterin  (cytosol)
   Genes: suz:MS7_0762

13. 7,8-Dihydroneopterin 3'-Triphosphate Acetaldehyde-Lyase (6-Carboxy-5,6,7,8-Tetrahydropterin And Triphosphate-Forming), EC 4.1.2.50
   H2O + 7,8-Dihydroneopterin 3'-triphosphate <-> 2-amino-4-oxo-3,4,5,6,7,8-hexahydropteridine-6-carboxylate + H+ + Acetaldehyde + Triphosphate  (cytosol)
   Genes: suz:MS7_0762

14. 2-Amino-4-Hydroxy-6-(Erythro-1,2,3-Trihydroxypropyl) Dihydropteridine Triphosphate Phosphohydrolase (Alkaline Optimum), EC 3.1.3.1
   3 H2O + 7,8-Dihydroneopterin 3'-triphosphate -> 3 Phosphate + 2 H+ + Dihydroneopterin  (cytosol)
   Genes: llm:llmg_1854 or suz:MS7_2632

15. Dihydroneopterin Aldolase, EC 4.1.2.25
   Dihydroneopterin <-> Glycolaldehyde + 6-hydroxymethyl dihydropterin  (cytosol)
   Genes: sau:SA0473

16. 2-amino-4-hydroxy-6-hydroxymethyldihydropteridine diphosphokinase, EC 2.7.6.3
   ATP + 6-hydroxymethyl dihydropterin <-> 2-Amino-4-hydroxy-6-hydroxymethyl-7-8-dihydropteridinediphosphate + AMP + 2 H+  (cytosol)
   Genes: sam:MW0471

17. Molybdenum Cofactor Biosynthesis Protein 1, EC 4.1.99.18
   H2O + GTP -> 8-amino-2,12,12-trihydroxy-4,4a,5a,6,9,10,11,11a,12,12a-decahydro-[1,3,2]dioxaphosphinino[4',5':5,6]pyrano[3,2-g]pteridine 2-oxide + PPi + H+  (cytosol)
   Genes: suk:SAA6008_02305